Transport, Outer Membrane Porin in Achromobacter xylosoxidans
Subsystem of Achromobacter xylosoxidans GCA_001810925.1 (cristalzucsd/Achromobacter_xylosoxidans), a genome-scale metabolic model of Achromobacter xylosoxidans. It holds 92 reactions and 38 genes.
The model file names no subsystems; reactions are grouped by the subsystem or pathway that their identifiers have in BiGG, VMH, KEGG or MetaCyc, so a group may be only a fragment of its pathway.

1. Acetate transport via diffusion (extracellular to periplasm)
   Acetate [extracellular] ⇌ Acetate [periplasm]
   Genes: G_OFL32678__46__1
   Rhea 27817, 27814; MetaNetX MNXR95431

2. L-glutamate transport via diffusion (extracellular to periplasm)
   L-Glutamate [extracellular] ⇌ L-Glutamate [periplasm]
   MetaNetX MNXR100301

3. Glycine transport via diffusion (extracellular to periplasm)
   Glycine [extracellular] ⇌ Glycine [periplasm]
   MetaNetX MNXR100371

4. Glycerol transport via diffusion (extracellular to periplasm)
   Glycerol [extracellular] ⇌ Glycerol [periplasm]
   Rhea 29676, 29678; MetaNetX MNXR100343

5. Proton transport via diffusion (extracellular to periplasm)
   H+ [extracellular] ⇌ H+ [periplasm]
   Rhea 34980, 34981; MetaNetX MNXR100765

6. H2O transport via diffusion (extracellular to periplasm)
   H2O [extracellular] ⇌ H2O [periplasm]
   Rhea 29668, 29669; MetaNetX MNXR98641

7. D-galactonate transport via diffusion (extracellular to periplasm)
   D-Galactonate [extracellular] ⇌ D-Galactonate [periplasm]
   Genes: G_OFL34883__46__1 or G_OFL42463__46__1 or G_OFL44196__46__1 or G_OFL35536__46__1
   MetaNetX MNXR99961

8. D-glucosamine transport via diffusion (extracellular to periplasm)
   D-Glucosamine [extracellular] ⇌ D-Glucosamine [periplasm]
   MetaNetX MNXR100035

9. Gamma-butyrobetaine transport via diffusion (extracellular to periplasm)
   Gamma-butyrobetaine [extracellular] ⇌ Gamma-butyrobetaine [periplasm]
   Genes: G_OFL32626__46__1
   Rhea 32838, 32837; MetaNetX MNXR100053

10. L-lactate transport via diffusion (extracellular to periplasm)
   L-Lactate [extracellular] ⇌ L-Lactate [periplasm]
   Rhea 34989, 34988; MetaNetX MNXR100999

11. L-histidine transport via diffusion (extracellular to periplasm)
   L-Histidine [extracellular] ⇌ L-Histidine [periplasm]
   Genes: G_OFL39484__46__1
   MetaNetX MNXR100649

12. Hexanoate transport via diffusion (extracellular to periplasm)
   Hexanoate (n-C6:0) [extracellular] ⇌ Hexanoate (n-C6:0) [periplasm]
   MetaNetX MNXR100750

13. Hypoxanthine transport via diffusion (extracellular to periplasm)
   Hypoxanthine [extracellular] ⇌ Hypoxanthine [periplasm]
   MetaNetX MNXR100749

14. L-isoleucine transport via diffusion (extracellular to periplasm)
   L-Isoleucine [extracellular] ⇌ L-Isoleucine [periplasm]
   MetaNetX MNXR100824

15. Inositol transport via diffusion (extracellular to periplasm)
   Myo-Inositol [extracellular] ⇌ Myo-Inositol [periplasm]
   Genes: G_OFL39563__46__1
   Rhea 32867, 32869; MetaNetX MNXR100848

16. Potassium transport via diffusion (extracellular to periplasm)
   Potassium [extracellular] ⇌ Potassium [periplasm]
   Rhea 29463, 29464; MetaNetX MNXR100950

17. D-gluconate transport via diffusion (extracellular to periplasm)
   D-Gluconate [extracellular] ⇌ D-Gluconate [periplasm]
   MetaNetX MNXR100210

18. L-glutamine transport via diffusion (extracellular to periplasm)
   L-Glutamine [extracellular] ⇌ L-Glutamine [periplasm]
   MetaNetX MNXR100259

19. Oxygen transport via diffusion (extracellular to periplasm)
   O2 [extracellular] ⇌ O2 [periplasm]
   MetaNetX MNXR102090

20. L-aspartate transport via diffusion (extracellular to periplasm)
   L-Aspartate [extracellular] ⇌ L-Aspartate [periplasm]
   MetaNetX MNXR96107

21. L-phenylalanine transport via diffusion (extracellular to periplasm)
   L-Phenylalanine [extracellular] ⇌ L-Phenylalanine [periplasm]
   Rhea 27952, 27951; MetaNetX MNXR102637

22. Phosphate transport via diffusion (extracellular to periplasm)
   Phosphate [extracellular] ⇌ Phosphate [periplasm]
   Rhea 32824, 32826; MetaNetX MNXR102871

23. L-lysine transport via diffusion (extracellular to periplasm)
   L-Lysine [extracellular] ⇌ L-Lysine [periplasm]
   MetaNetX MNXR101269

24. D-fructose transport via diffusion (extracellular to periplasm)
   D-Fructose [extracellular] ⇌ D-Fructose [periplasm]
   MetaNetX MNXR99663

25. Fumarate transport via diffusion (extracellular to periplasm)
   Fumarate [extracellular] ⇌ Fumarate [periplasm]
   MetaNetX MNXR99715

26. Iron (II) transport via diffusion (extracellular to periplasm)
   Fe2+ [extracellular] ⇌ Fe2+ [periplasm]
   Genes: G_OFL44045__46__1 or G_OFL32360__46__1
   Rhea 28488, 28487; MetaNetX MNXR99505

27. Nitrite transport via diffusion (extracellular to periplasm)
   Nitrite [extracellular] ⇌ Nitrite [periplasm]
   Genes: G_OFL43642__46__1 or G_OFL43643__46__1
   Rhea 28983, 28986; MetaNetX MNXR101912

28. Pantothenate transport via diffusion (extracellular to periplasm)
   (R)-Pantothenate [extracellular] ⇌ (R)-Pantothenate [periplasm]
   Rhea 34978, 34975; MetaNetX MNXR103051

29. Urea transport via diffusion (extracellular to periplasm)
   Urea [extracellular] ⇌ Urea [periplasm]
   Rhea 32802, 32799; MetaNetX MNXR105156

30. L-valine transport via diffusion (extracellular to periplasm)
   L-Valine [extracellular] ⇌ L-Valine [periplasm]
   Rhea 29706, 29703; MetaNetX MNXR105190

31. Phosphonate transport via diffusion (extracellular to periplasm)
   Phosphonate [extracellular] ⇌ Phosphonate [periplasm]
   Genes: G_OFL44419__46__1
   MetaNetX MNXR103151

32. L-serine transport via diffusion (extracellular to periplasm)
   L-Serine [extracellular] ⇌ L-Serine [periplasm]
   Rhea 35033, 35034; MetaNetX MNXR104354

33. Nitric oxide transport via diffusion (extracellular to periplasm)
   Nitric oxide [extracellular] ⇌ Nitric oxide [periplasm]
   MetaNetX MNXR101998

34. Nitrious oxide transport via diffusion (extracellular to periplasm)
   Nitrous oxide [extracellular] ⇌ Nitrous oxide [periplasm]
   MetaNetX MNXR101797

35. Phenethylamine transport via diffusion (extracellular to periplasm)
   Phenethylamine [extracellular] ⇌ Phenethylamine [periplasm]
   Rhea 29745, 29744; MetaNetX MNXR102462

36. Sulfite transport via diffusion (extracellular to periplasm)
   Sulfite [extracellular] ⇌ Sulfite [periplasm]
   Genes: G_OFL37041__46__1
   MetaNetX MNXR104460

37. Sulfate transport via diffusion (extracellular to periplasm)
   Sulfate [extracellular] ⇌ Sulfate [periplasm]
   Rhea 34983, 34984; MetaNetX MNXR104469

38. Succinate transport via diffusion (extracellular to periplasm)
   Succinate [extracellular] ⇌ Succinate [periplasm]
   MetaNetX MNXR104619

39. Citrate transport via diffusion (extracellular to periplasm)
   Citrate [extracellular] ⇌ Citrate [periplasm]
   Genes: G_OFL33053__46__1
   Rhea 33184, 33186; MetaNetX MNXR96756

40. L-methionine transport via diffusion (extracellular to periplasm)
   L-Methionine [extracellular] ⇌ L-Methionine [periplasm]
   MetaNetX MNXR101493

41. Molybdate transport via diffusion (extracellular to periplasm)
   Molybdate [extracellular] ⇌ Molybdate [periplasm]
   Genes: G_OFL37187__46__1
   Rhea 34909, 34907; MetaNetX MNXR101690

42. Nickel transport via diffusion (extracellular to periplasm)
   Nickel [extracellular] ⇌ Nickel [periplasm]
   Rhea 29833, 29831; MetaNetX MNXR101958

43. Nicotinic acid transport via diffusion (extracellular to periplasm)
   Nicotinate [extracellular] ⇌ Nicotinate [periplasm]
   MetaNetX MNXR101808

44. Ammonia transport via diffusion (extracellular to periplasm)
   Ammonium [extracellular] ⇌ Ammonium [periplasm]
   Rhea 28749, 28748; MetaNetX MNXR101950

45. Hydrogen peroxide transport via diffusion (external)
   Hydrogen peroxide [extracellular] ⇌ Hydrogen peroxide [periplasm]
   MetaNetX MNXR98640

46. Adenine transport via diffusion (extracellular to periplasm)
   Adenine [extracellular] ⇌ Adenine [periplasm]
   Genes: G_OFL31669__46__1
   MetaNetX MNXR95445

47. L-alanine transport via diffusion (extracellular to periplasm)
   L-Alanine [extracellular] ⇌ L-Alanine [periplasm]
   MetaNetX MNXR95706

48. L-ascorbate transport via diffusion (extracellular to periplasm)
   L-Ascorbate [extracellular] ⇌ L-Ascorbate [periplasm]
   MetaNetX MNXR138070

49. Butyrate transport via diffusion (extracellular to periplasm)
   Butyrate (n-C4:0) [extracellular] ⇌ Butyrate (n-C4:0) [periplasm]
   MetaNetX MNXR96352

50. Iron (III) transport via diffusion (extracellular to periplasm)
   Iron (Fe3+) [extracellular] ⇌ Iron (Fe3+) [periplasm]
   Rhea 34973, 34972; MetaNetX MNXR99522

51. Magnesium (Mg+2) transport via diffusion (extracellular to periplasm)
   Magnesium [extracellular] ⇌ Magnesium [periplasm]
   Genes: G_OFL34035__46__1
   Rhea 29827, 29828; MetaNetX MNXR101507

52. Zinc (Zn+2) transport via diffusion (extracellular to periplasm)
   Zinc [extracellular] ⇌ Zinc [periplasm]
   Rhea 29353, 29351; MetaNetX MNXR105280

53. Cadmium (Cd+2) transport via diffusion (extracellular to periplasm)
   Cadmium [extracellular] ⇌ Cadmium [periplasm]
   Genes: G_OFL42591__46__1
   Rhea 28709, 28708; MetaNetX MNXR96499

54. CO2 transport via diffusion (extracellular to periplasm)
   CO2 [extracellular] ⇌ CO2 [periplasm]
   MetaNetX MNXR96810

55. Cobalt (Co+2) transport via diffusion (extracellular to periplasm)
   Co2+ [extracellular] ⇌ Co2+ [periplasm]
   Rhea 28579, 28580; MetaNetX MNXR96821

56. Cytosine transport via diffusion (extracellular to periplasm)
   Cytosine [extracellular] ⇌ Cytosine [periplasm]
   MetaNetX MNXR96928

57. Xanthosine transport via diffusion (extracellular to periplasm)
   Xanthosine [extracellular] ⇌ Xanthosine [periplasm]
   Genes: G_OFL39300__46__1
   MetaNetX MNXR105247

58. L-cysteine transport via diffusion (extracellular to periplasm)
   L-Cysteine [extracellular] ⇌ L-Cysteine [periplasm]
   Rhea 29655, 29656; MetaNetX MNXR97029

59. H2s transport via diffusion (extracellular to periplasm)
   Hydrogen sulfide [extracellular] ⇌ Hydrogen sulfide [periplasm]
   MetaNetX MNXR100494

60. CMP transport via diffusion (extracellular to periplasm)
   CMP [extracellular] ⇌ CMP [periplasm]
   Genes: G_OFL33371__46__1 or G_OFL43662__46__1 or G_OFL37095__46__1 or G_OFL40172__46__1
   MetaNetX MNXR96806

61. Copper (Cu+2) transport via diffusion (extracellular to periplasm)
   Copper [extracellular] ⇌ Copper [periplasm]
   Rhea 28705, 28706; MetaNetX MNXR96951

62. Chloride (Cl-1) transport via diffusion (extracellular to periplasm)
   Chloride [extracellular] ⇌ Chloride [periplasm]
   Rhea 29823, 29824; MetaNetX MNXR96797

63. Manganese (Mn+2) transport via diffusion (extracellular to periplasm)
   Manganese [extracellular] ⇌ Manganese [periplasm]
   Rhea 28702, 28699; MetaNetX MNXR101670

64. O-Acetyl-L-serine transport via diffusion (extracellular to periplasm)
   O-Acetyl-L-serine [extracellular] ⇌ O-Acetyl-L-serine [periplasm]
   Genes: G_OFL32349__46__1 or G_OFL39736__46__1
   Rhea 29659, 29660; MetaNetX MNXR95416

65. Malate transport via diffusion (extracellular to periplasm)
   L-Malate [extracellular] ⇌ L-Malate [periplasm]
   MetaNetX MNXR101367

66. Thiamine transport via diffusion (extracellular to periplasm)
   Thiamin [extracellular] ⇌ Thiamin [periplasm]
   MetaNetX MNXR131128

67. L-proline transport via diffusion (extracellular to periplasm)
   L-Proline [extracellular] ⇌ L-Proline [periplasm]
   MetaNetX MNXR103213

68. L-asparagine transport via diffusion (extracellular to periplasm)
   L-Asparagine [extracellular] ⇌ L-Asparagine [periplasm]
   MetaNetX MNXR96069

69. Calcium (Ca+2) transport via diffusion (extracellular to periplasm), EC 3.6.3.8
   Calcium [extracellular] ⇌ Calcium [periplasm]
   Rhea 29671, 29674; MetaNetX MNXR96436

70. D-Malate transport via diffusion (extracellular to periplasm)
   D-Malate [extracellular] ⇌ D-Malate [periplasm]
   MetaNetX MNXR101341

71. Methanol transport via diffusion (extracellular to periplasm)
   Methanol [extracellular] ⇌ Methanol [periplasm]
   Rhea 34873, 34872; MetaNetX MNXR101464

72. Biotin transport via diffusion (extracellular to periplasm)
   Biotin [extracellular] ⇌ Biotin [periplasm]
   Genes: G_OFL40711__46__1
   Rhea 28459, 28461; MetaNetX MNXR96333

73. Pyridoxal transport via diffusion (extracellular)
   Pyridoxal [extracellular] ⇌ Pyridoxal [periplasm]
   Rhea 28462, 28465; MetaNetX MNXR103370

74. Nitrate transport via diffusion (extracellular to periplasm)
   Nitrate [extracellular] ⇌ Nitrate [periplasm]
   Rhea 34924, 34926; MetaNetX MNXR101992

75. Allantoin transport via diffusion (extracellular to periplasm)
   Allantoin [extracellular] ⇌ Allantoin [periplasm]
   MetaNetX MNXR95771

76. Ornithine transport via diffusion (extracellular to periplasm)
   Ornithine [extracellular] ⇌ Ornithine [periplasm]
   MetaNetX MNXR102223

77. (S)-Propane-1,2-diol transport via diffusion (extracellular to periplasm)
   (S)-Propane-1,2-diol [extracellular] ⇌ (S)-Propane-1,2-diol [periplasm]
   MetaNetX MNXR94684

78. Alpha-ketoglutarate transport via diffusion (extracellular to periplasm)
   2-Oxoglutarate [extracellular] ⇌ 2-Oxoglutarate [periplasm]
   MetaNetX MNXR95663

79. Propionate transport via diffusion
   Propionate (n-C3:0) [extracellular] ⇌ Propionate (n-C3:0) [periplasm]
   MetaNetX MNXR103094

80. L-threonine transport via diffusion (extracellular to periplasm)
   L-Threonine [extracellular] ⇌ L-Threonine [periplasm]
   Rhea 35022, 35020; MetaNetX MNXR104852

81. Acetoacetate transport via diffusion (extracellular to periplasm)
   Acetoacetate [extracellular] ⇌ Acetoacetate [periplasm]
   Rhea 29753, 29752; MetaNetX MNXR95208

82. Pyruvate transport via diffusion (extracellular to periplasm)
   Pyruvate [extracellular] ⇌ Pyruvate [periplasm]
   MetaNetX MNXR103384

83. L-galactonate transport via diffusion (extracellular to periplasm)
   L-Galactonate [extracellular] ⇌ L-Galactonate [periplasm]
   Genes: G_OFL39277__46__1
   MetaNetX MNXR99959

84. D-methionine transport via diffusion (extracellular to periplasm)
   D-Methionine [extracellular] ⇌ D-Methionine [periplasm]
   Genes: G_OFL32984__46__1 or G_OFL42779__46__1
   Rhea 34913, 34912; MetaNetX MNXR101473

85. Sodium transport via diffusion (extracellular to periplasm)
   Sodium [extracellular] ⇌ Sodium [periplasm]
   Genes: G_OFL33395__46__1
   Rhea 34963, 34966; MetaNetX MNXR101804

86. L-arabinose transport via diffusion (extracellular to periplasm)
   L-Arabinose [extracellular] ⇌ L-Arabinose [periplasm]
   Genes: G_OFL32394__46__1
   MetaNetX MNXR95913

87. Superoxide anion transport via diffusion (extracellular to periplasm)
   Superoxide anion [extracellular] ⇌ Superoxide anion [periplasm]
   Genes: G_OFL39773__46__1
   MetaNetX MNXR102089

88. Tungstate transport via diffusion (extracellular to periplasm)
   Tungstate [extracellular] ⇌ Tungstate [periplasm]
   Genes: G_OFL36401__46__1
   Rhea 32842, 32841; MetaNetX MNXR104979

89. D-tartrate transport via diffusion (extracellular to periplasm)
   D-tartrate [extracellular] ⇌ D-tartrate [periplasm]
   Genes: G_OFL44646__46__1
   Rhea 35199, 35200; MetaNetX MNXR104722

90. Tetracycline transport via diffusion (extracellular to periplasm)
   Tetracycline [extracellular] ⇌ Tetracycline [periplasm]
   Genes: G_OFL31484__46__1
   Rhea 35242, 35240; MetaNetX MNXR104976

91. Meso-2,6-Diaminoheptanedioate transport via diffusion (extracellular to periplasm)
   Meso-2,6-Diaminoheptanedioate [extracellular] ⇌ Meso-2,6-Diaminoheptanedioate [periplasm]
   Genes: G_OFL41946__46__1
   MetaNetX MNXR94741

92. Quinate transport via diffusion (extracellular to periplasm)
   Quinate [extracellular] ⇌ Quinate [periplasm]
   Genes: G_OFL40404__46__1
   Rhea 35197, 35195; MetaNetX MNXR103397

Genes: G_OFL32678__46__1, G_OFL34883__46__1, G_OFL42463__46__1, G_OFL44196__46__1, G_OFL35536__46__1, G_OFL32626__46__1, G_OFL39484__46__1, G_OFL39563__46__1, G_OFL44045__46__1, G_OFL32360__46__1, G_OFL43642__46__1, G_OFL43643__46__1, G_OFL44419__46__1, G_OFL37041__46__1, G_OFL33053__46__1, G_OFL37187__46__1, G_OFL31669__46__1, G_OFL34035__46__1, G_OFL42591__46__1, G_OFL39300__46__1, G_OFL33371__46__1, G_OFL43662__46__1, G_OFL37095__46__1, G_OFL40172__46__1, G_OFL32349__46__1, G_OFL39736__46__1, G_OFL40711__46__1, G_OFL39277__46__1, G_OFL32984__46__1, G_OFL42779__46__1, G_OFL33395__46__1, G_OFL32394__46__1, G_OFL39773__46__1, G_OFL36401__46__1, G_OFL44646__46__1, G_OFL31484__46__1, G_OFL41946__46__1, G_OFL40404__46__1